A KEGG organism pathway
Organism: Paenibacillus sp. YPG26 (Prokaryotes > Bacteria > Bacilli > Paenibacillus)
Projected from a reference pathway through KEGG orthologs, so not all of it need apply to this organism.
Only part of this genome's gene assignments is listed here.

Reaction sequence 1 (genes listed for only part of it)
Step 1: Ammonia => L-Glutamine. ATP + L-Glutamate + Ammonia <=> ADP + Orthophosphate + L-Glutamine (R00253, EC 6.3.1.2). Catalysed by glutamine synthetase: glnA (LDO05_09090), glnA (LDO05_14160).
Step 2: L-Glutamine => Carbamoyl phosphate. 2 ATP + L-Glutamine + HCO3- + H2O <=> 2 ADP + Orthophosphate + L-Glutamate + Carbamoyl phosphate (R00575, EC 6.3.5.5). Catalysed by carbamoyl-phosphate synthase large subunit: carB (LDO05_07095).
Step 3: Carbamoyl phosphate => L-Citrulline. Carbamoyl phosphate + L-Ornithine <=> Orthophosphate + L-Citrulline (R01398, EC 2.1.3.3). Catalysed by ornithine carbamoyltransferase: argF (LDO05_16435).
Step 4: L-Citrulline => N-(L-Arginino)succinate. Reaction R01954.
Step 5: N-(L-Arginino)succinate => L-Arginine. N-(L-Arginino)succinate <=> Fumarate + L-Arginine (R01086, EC 4.3.2.1). Catalysed by argininosuccinate lyase: argH (LDO05_16425).
Step 6: L-Arginine => CO2 + Ammonia. Reaction R13308.

Further reactions
  N-Acetyl-L-glutamate 5-phosphate => N-Acetyl-L-glutamate 5-semialdehyde. N-Acetyl-L-glutamate 5-semialdehyde + Orthophosphate + NADP+ <=> N-Acetyl-L-glutamate 5-phosphate + NADPH + H+ (R03443, EC 1.2.1.38). Catalysed by N-acetyl-gamma-glutamyl-phosphate reductase: argC (LDO05_09880), argC (LDO05_16455).
  L-Glutamine => Ammonia. L-Glutamine + H2O <=> L-Glutamate + Ammonia (R00256, EC 3.5.1.2, 6.3.5.5). Catalysed by carbamoyl-phosphate synthase large subunit: carB; phosphoribosylformylglycinamidine synthase subunit PurQ / glutaminase: purQ (LDO05_03350).

Name of this pathway: Arginine biosynthesis - Paenibacillus sp. YPG26
KEGG pathway payg00220
Class: Metabolism > Amino acid metabolism

Modules complete in this genome
  Ornithine biosynthesis, glutamate => ornithine (M00028)
